One subsystem of MegaModel for ASV04297 from 2 GCFs (ModelSEED/ProjectNotebooks), a genome-scale metabolic model of an organism or community that the file does not name: 10 reactions and 12 genes.
The model file names no subsystems; reactions are grouped by the subsystem or pathway that their identifiers have in BiGG, VMH, KEGG or MetaCyc, so a group may be only a fragment of its pathway.

1. histidinol-phosphatase, EC 3.1.3.15
   L-Histidinol phosphate + Water -> L-Histidinol + hydrogenphosphate  (cytosol)
   Genes: AYP72_RS07490
   MetaNetX MNXR2969

2. L-histidinol:NAD+ oxidoreductase
   L-Histidinol + Nicotinamide adenine dinucleotide <-> L-Histidinal + proton + Nicotinamide adenine dinucleotide - reduced  (cytosol)
   Genes: AYP72_RS07475
   MetaNetX MNXR58251

3. L-histidinal:NAD+ oxidoreductase
   Water + L-Histidinal + Nicotinamide adenine dinucleotide -> 2 proton + L-histidine + Nicotinamide adenine dinucleotide - reduced  (cytosol)
   Genes: AYP72_RS07475
   MetaNetX MNXR59227

4. Phosphoribosylpyrophosphate Synthetase, EC 2.7.6.1
   ATP + alpha-D-Ribose 5-phosphate <-> AMP + proton + 5-Phospho-alpha-D-ribose 1-diphosphate  (cytosol)
   Genes: AYP72_RS10235 or AYP72_RS04790
   MetaNetX MNXR103215

5. ATP phosphoribosyltransferase, EC 2.4.2.17
   ATP + 5-Phospho-alpha-D-ribose 1-diphosphate -> 1-(5-Phosphoribosyl)-ATP + Diphosphate  (cytosol)
   Genes: AYP72_RS07480 or (AYP72_RS07485 and unknown gene)
   MetaNetX MNXR68424

6. phosphoribosyl-ATP pyrophosphatase, EC 3.6.1.31
   Water + 1-(5-Phosphoribosyl)-ATP -> proton + Diphosphate + 1-(5-Phosphoribosyl)-AMP  (cytosol)
   Genes: (AYP72_RS07450 or AYP72_RS07445) and AYP72_RS07450
   MetaNetX MNXR4426

7. phosphoribosyl-AMP cyclohydrolase, EC 3.5.4.19
   1-(5-Phosphoribosyl)-AMP + Water -> 1-(5-Phosphoribosyl)-5-[(5-phosphoribosylamino)methylideneamino]imidazole-4-carboxamide  (cytosol)
   Genes: AYP72_RS07450 and (AYP72_RS07450 or AYP72_RS07445)
   MetaNetX MNXR4424

8. 1-(5-phosphoribosyl)-5-[(5-phosphoribosylamino)methylideneamino)imidazole-4-carboxamide isomerase, EC 5.3.1.16
   1-(5-Phosphoribosyl)-5-[(5-phosphoribosylamino)methylideneamino]imidazole-4-carboxamide <-> 5-[(5-phospho-1-deoxyribulos-1-ylamino)methylideneamino]-1-(5-phosphoribosyl)imidazole-4-carboxamide  (cytosol)
   Genes: AYP72_RS07460
   MetaNetX MNXR4439

9. Imidazole-glycerol-3-phosphate synthase, EC 2.4.2.-
   5-[(5-phospho-1-deoxyribulos-1-ylamino)methylideneamino]-1-(5-phosphoribosyl)imidazole-4-carboxamide + L-glutamine -> D-erythro-1-(Imidazol-4-yl)glycerol 3-phosphate + 5-Amino-1-(5-Phospho-D-ribosyl)imidazole-4-carboxamide + L-glutamate + proton  (cytosol)
   Genes: AYP72_RS07465 and AYP72_RS07455
   MetaNetX MNXR31741

10. imidazoleglycerol-phosphate dehydratase, EC 4.2.1.19
   D-erythro-1-(Imidazol-4-yl)glycerol 3-phosphate -> Water + 3-(Imidazol-4-yl)-2-oxopropyl phosphate  (cytosol)
   Genes: AYP72_RS07470
   MetaNetX MNXR3090

Genes: AYP72_RS07480, AYP72_RS07485, AYP72_RS07475, AYP72_RS07490, AYP72_RS07465, AYP72_RS07455, AYP72_RS07470, AYP72_RS07450, AYP72_RS07445, AYP72_RS07460, AYP72_RS10235, AYP72_RS04790

Subsystem: Histidine metabolism